AGORA2 Salmonella enterica subsp enterica serovar Agona str 40 E 08: CoA synthesis
Organism: Salmonella enterica subsp enterica serovar Agona str 40 E 08
13 reactions and 12 genes.

1. ATP:Pantothenate 4-Phosphotransferase, EC 2.7.1.33
   ATP + pantetheine <-> ADP + H+ + Pantetheine 4-phosphate  (cytosol)
   Genes: 1265622.3.3930_7.peg

2. Phosphopantetheine Adenylyltransferase (Ec 2.7.7.3)
   ATP + H+ + Pantetheine 4-phosphate -> Dephospho-CoA + Diphosphate  (cytosol)
   Genes: 1265622.3.1843_15.peg

3. Dephospho Coenzyme A Kinase, EC 2.7.1.24
   ATP + Dephospho-CoA -> ADP + CoA + H+  (cytosol)
   Genes: 1265622.3.1145_12.peg

4. 2 dehydropantoate formaldehyde lyase 3 methyl 2 oxobutanoate forming
   2-Dehydropantoate <-> 3-methyl-2-oxobutanoate + formaldehyde  (cytosol)
   Genes: SA40A_RS28680

5. 3-methyl-2-oxobutanoate hydroxymethyltransferase, EC 2.1.2.11
   3-methyl-2-oxobutanoate + H2O + 5,10-Methylenetetrahydrofolate -> 2-Dehydropantoate + 5,6,7,8-Tetrahydrofolate  (cytosol)
   Genes: 1265622.3.4347.peg

6. 2-dehydropantoate 2-reductase, EC 1.1.1.169
   2-Dehydropantoate + H+ + NADPH -> NADP+ + (R)-Pantoate  (cytosol)
   Genes: 1265622.3.3004.peg or 1265622.3.836.peg

7. pantothenate synthase, EC 6.3.2.1
   beta-alanine + ATP + (R)-Pantoate -> AMP + H+ + (R)-Pantothenate + Diphosphate  (cytosol)
   Genes: 1265622.3.4348.peg

8. Pantothenate Kinase, EC 2.7.1.33
   ATP + (R)-Pantothenate -> D-4-Phosphopantothenate + ADP + H+  (cytosol)
   Genes: 1265622.3.3930_7.peg

9. Phosphopantothenate-Cysteine Ligase, EC 6.3.2.-, 6.3.2.5
   D-4-Phosphopantothenate + ATP + L-cysteine -> N-((R)-4-Phosphopantothenoyl)-L-cysteine + AMP + H+ + Diphosphate  (cytosol)
   Genes: SA40A_RS15385

10. Phosphopantothenoylcysteine Decarboxylase, EC 4.1.1.36
   N-((R)-4-Phosphopantothenoyl)-L-cysteine + H+ -> CO2 + Pantetheine 4-phosphate  (cytosol)
   Genes: 1265622.3.1838.peg

11. (R)-4-Phosphopantothenate:L-Cysteine Ligase Ec:6.3.2.5
   D-4-Phosphopantothenate + CTP + L-cysteine -> N-((R)-4-Phosphopantothenoyl)-L-cysteine + CMP + H+ + Diphosphate  (cytosol)
   Genes: 1265622.3.1838.peg

12. acyl-carrier protein synthase, EC 2.7.8.7
   apoprotein + CoA -> acyl carrier protein + H+ + adenosine 3,5-bismonophosphate(4-)  (cytosol)
   Genes: SA40A_RS20645

13. [acyl-carrier-protein] phosphodiesterase, EC 3.1.4.14
   acyl carrier protein + H2O -> apoprotein + H+ + Pantetheine 4-phosphate  (cytosol)
   Genes: SA40A_RS10680

Genes: SA40A_RS28680, SA40A_RS20645, SA40A_RS10680, 1265622.3.1145_12.peg, 1265622.3.3004.peg, 1265622.3.836.peg, 1265622.3.4347.peg, 1265622.3.4348.peg, 1265622.3.3930_7.peg, 1265622.3.1838.peg, SA40A_RS15385, 1265622.3.1843_15.peg